SRR9274689.asm1 (Gibbons-Lab/2021_microbiome_course_data): Transport, Inner Membrane (part 2 of 2)
Organism: an organism or community that the file does not name
218 reactions and 81 genes.
The model file names no subsystems; reactions are grouped by the subsystem or pathway that their identifiers have in BiGG, VMH, KEGG or MetaCyc, so a group may be only a fragment of its pathway.

reaction | equation | compartment | EC | gene rule | PMID
PA140abcpp: Phosphatidate transport via ABC system (n-C14:0, periplasm) | ATP [cytosol] + H2O [cytosol] + 1,2-ditetradecanoyl-sn-glycerol 3-phosphate [cytosol] -> ADP [cytosol] + H+ [cytosol] + 1,2-ditetradecanoyl-sn-glycerol 3-phosphate [periplasm] + Phosphate [cytosol] | several | - | k141_86_3 | -
PA141abcpp: Phosphatidate transport via ABC system (n-C14:1, periplasm) | ATP [cytosol] + H2O [cytosol] + 1,2-ditetradec-7-enoyl-sn-glycerol 3-phosphate [cytosol] -> ADP [cytosol] + H+ [cytosol] + 1,2-ditetradec-7-enoyl-sn-glycerol 3-phosphate [periplasm] + Phosphate [cytosol] | several | - | k141_86_3 | -
PA160abcpp: Phosphatidate transport via ABC system (n-C16:0, periplasm) | ATP [cytosol] + H2O [cytosol] + 1,2-dihexadecanoyl-sn-glycerol 3-phosphate [cytosol] -> ADP [cytosol] + H+ [cytosol] + 1,2-dihexadecanoyl-sn-glycerol 3-phosphate [periplasm] + Phosphate [cytosol] | several | - | k141_86_3 | -
PA161abcpp: Phosphatidate transport via ABC system (n-C16:1, periplasm) | ATP [cytosol] + H2O [cytosol] + 1,2-dihexadec-9-enoyl-sn-glycerol 3-phosphate [cytosol] -> ADP [cytosol] + H+ [cytosol] + 1,2-dihexadec-9-enoyl-sn-glycerol 3-phosphate [periplasm] + Phosphate [cytosol] | several | - | k141_86_3 | -
PA180abcpp: Phosphatidate transport via ABC system (n-C18:0, periplasm) | ATP [cytosol] + H2O [cytosol] + 1,2-dioctadecanoyl-sn-glycerol 3-phosphate [cytosol] -> ADP [cytosol] + H+ [cytosol] + 1,2-dioctadecanoyl-sn-glycerol 3-phosphate [periplasm] + Phosphate [cytosol] | several | - | k141_86_3 | -
PA181abcpp: Phosphatidate transport via ABC system (n-C18:1, periplasm) | ATP [cytosol] + H2O [cytosol] + 1,2-dioctadec-11-enoyl-sn-glycerol 3-phosphate [cytosol] -> ADP [cytosol] + H+ [cytosol] + 1,2-dioctadec-11-enoyl-sn-glycerol 3-phosphate [periplasm] + Phosphate [cytosol] | several | - | k141_86_3 | -
PE120abcpp: Phosphatidylethanolamine transport via ABC system (n-C12:0, periplasm) | ATP [cytosol] + H2O [cytosol] + Phosphatidylethanolamine (didodecanoyl, n-C12:0) [cytosol] -> ADP [cytosol] + H+ [cytosol] + Phosphatidylethanolamine (didodecanoyl, n-C12:0) [periplasm] + Phosphate [cytosol] | several | - | k141_86_3 | -
PE140abcpp: Phosphatidylethanolamine transport via ABC system (n-C14:0, periplasm) | ATP [cytosol] + H2O [cytosol] + Phosphatidylethanolamine (ditetradecanoyl, n-C14:0) [cytosol] -> ADP [cytosol] + H+ [cytosol] + Phosphatidylethanolamine (ditetradecanoyl, n-C14:0) [periplasm] + Phosphate [cytosol] | several | - | k141_86_3 | -
PE141abcpp: Phosphatidylethanolamine transport via ABC system (n-C14:1, periplasm) | ATP [cytosol] + H2O [cytosol] + Phosphatidylethanolamine (ditetradec-7-enoyl, n-C14:1) [cytosol] -> ADP [cytosol] + H+ [cytosol] + Phosphatidylethanolamine (ditetradec-7-enoyl, n-C14:1) [periplasm] + Phosphate [cytosol] | several | - | k141_86_3 | -
PE161abcpp: Phosphatidylethanolamine transport via ABC system (n-C16:1, periplasm) | ATP [cytosol] + H2O [cytosol] + Phosphatidylethanolamine (dihexadec-9enoyl, n-C16:1) [cytosol] -> ADP [cytosol] + H+ [cytosol] + Phosphatidylethanolamine (dihexadec-9enoyl, n-C16:1) [periplasm] + Phosphate [cytosol] | several | - | k141_86_3 | -
PE180abcpp: Phosphatidylethanolamine transport via ABC system (n-C18:0, periplasm) | ATP [cytosol] + H2O [cytosol] + Phosphatidylethanolamine (dioctadecanoyl, n-C18:0) [cytosol] -> ADP [cytosol] + H+ [cytosol] + Phosphatidylethanolamine (dioctadecanoyl, n-C18:0) [periplasm] + Phosphate [cytosol] | several | - | k141_86_3 | -
PE181abcpp: Phosphatidylethanolamine transport via ABC system (n-C18:1, periplasm) | ATP [cytosol] + H2O [cytosol] + Phosphatidylethanolamine (dioctadec-11-enoyl, n-C18:1) [cytosol] -> ADP [cytosol] + H+ [cytosol] + Phosphatidylethanolamine (dioctadec-11-enoyl, n-C18:1) [periplasm] + Phosphate [cytosol] | several | - | k141_86_3 | -
PG120abcpp: Phosphatidylglycerol transport via ABC system (n-C12:0, periplasm) | ATP [cytosol] + H2O [cytosol] + Phosphatidylglycerol (didodecanoyl, n-C12:0) [cytosol] -> ADP [cytosol] + H+ [cytosol] + Phosphatidylglycerol (didodecanoyl, n-C12:0) [periplasm] + Phosphate [cytosol] | several | - | k141_86_3 | -
PG140abcpp: Phosphatidylglycerol transport via ABC system (n-C14:0, periplasm) | ATP [cytosol] + H2O [cytosol] + Phosphatidylglycerol (ditetradecanoyl, n-C14:0) [cytosol] -> ADP [cytosol] + H+ [cytosol] + Phosphatidylglycerol (ditetradecanoyl, n-C14:0) [periplasm] + Phosphate [cytosol] | several | - | k141_86_3 | -
PG141abcpp: Phosphatidylglycerol transport via ABC system (n-C14:1, periplasm) | ATP [cytosol] + H2O [cytosol] + Phosphatidylglycerol (ditetradec-7-enoyl, n-C14:1) [cytosol] -> ADP [cytosol] + H+ [cytosol] + Phosphatidylglycerol (ditetradec-7-enoyl, n-C14:1) [periplasm] + Phosphate [cytosol] | several | - | k141_86_3 | -
PG160abcpp: Phosphatidylglycerol transport via ABC system (n-C16:0, periplasm) | ATP [cytosol] + H2O [cytosol] + Phosphatidylglycerol (dihexadecanoyl, n-C16:0) [cytosol] -> ADP [cytosol] + H+ [cytosol] + Phosphatidylglycerol (dihexadecanoyl, n-C16:0) [periplasm] + Phosphate [cytosol] | several | - | k141_86_3 | -
PG161abcpp: Phosphatidylglycerol transport via ABC system (n-C16:1, periplasm) | ATP [cytosol] + H2O [cytosol] + Phosphatidylglycerol (dihexadec-9-enoyl, n-C16:1) [cytosol] -> ADP [cytosol] + H+ [cytosol] + Phosphatidylglycerol (dihexadec-9-enoyl, n-C16:1) [periplasm] + Phosphate [cytosol] | several | - | k141_86_3 | -
PG180abcpp: Phosphatidylglycerol transport via ABC system (n-C18:0, periplasm) | ATP [cytosol] + H2O [cytosol] + Phosphatidylglycerol (dioctadecanoyl, n-C18:0) [cytosol] -> ADP [cytosol] + H+ [cytosol] + Phosphatidylglycerol (dioctadecanoyl, n-C18:0) [periplasm] + Phosphate [cytosol] | several | - | k141_86_3 | -
PG181abcpp: Phosphatidylglycerol transport via ABC system (n-C18:1, periplasm) | ATP [cytosol] + H2O [cytosol] + Phosphatidylglycerol (dioctadec-11-enoyl, n-C18:1) [cytosol] -> ADP [cytosol] + H+ [cytosol] + Phosphatidylglycerol (dioctadec-11-enoyl, n-C18:1) [periplasm] + Phosphate [cytosol] | several | - | k141_86_3 | -
PGP120abcpp: Phosphatidylglycerophosphate transport via ABC system (n-C12:0, periplasm) | ATP [cytosol] + H2O [cytosol] + Phosphatidylglycerophosphate (didodecanoyl, n-C12:0) [cytosol] -> ADP [cytosol] + H+ [cytosol] + Phosphatidylglycerophosphate (didodecanoyl, n-C12:0) [periplasm] + Phosphate [cytosol] | several | - | k141_86_3 | -
PGP140abcpp: Phosphatidylglycerophosphate transport via ABC system (n-C14:0, periplasm) | ATP [cytosol] + H2O [cytosol] + Phosphatidylglycerophosphate (ditetradecanoyl, n-C14:0) [cytosol] -> ADP [cytosol] + H+ [cytosol] + Phosphatidylglycerophosphate (ditetradecanoyl, n-C14:0) [periplasm] + Phosphate [cytosol] | several | - | k141_86_3 | -
PGP141abcpp: Phosphatidylglycerophosphate transport via ABC system (n-C14:1, periplasm) | ATP [cytosol] + H2O [cytosol] + Phosphatidylglycerophosphate (ditetradec-7-enoyl, n-C14:1) [cytosol] -> ADP [cytosol] + H+ [cytosol] + Phosphatidylglycerophosphate (ditetradec-7-enoyl, n-C14:1) [periplasm] + Phosphate [cytosol] | several | - | k141_86_3 | -
PGP160abcpp: Phosphatidylglycerophosphate transport via ABC system (n-C16:0, periplasm) | ATP [cytosol] + H2O [cytosol] + Phosphatidylglycerophosphate (dihexadecanoyl, n-C16:0) [cytosol] -> ADP [cytosol] + H+ [cytosol] + Phosphatidylglycerophosphate (dihexadecanoyl, n-C16:0) [periplasm] + Phosphate [cytosol] | several | - | k141_86_3 | -
PGP161abcpp: Phosphatidylglycerophosphate transport via ABC system (n-C16:1, periplasm) | ATP [cytosol] + H2O [cytosol] + Phosphatidylglycerophosphate (dihexadec-9-enoyl, n-C16:1) [cytosol] -> ADP [cytosol] + H+ [cytosol] + Phosphatidylglycerophosphate (dihexadec-9-enoyl, n-C16:1) [periplasm] + Phosphate [cytosol] | several | - | k141_86_3 | -
PGP180abcpp: Phosphatidylglycerophosphate transport via ABC system (n-C18:0, periplasm) | ATP [cytosol] + H2O [cytosol] + Phosphatidylglycerophosphate (dioctadecanoyl, n-C18:0) [cytosol] -> ADP [cytosol] + H+ [cytosol] + Phosphatidylglycerophosphate (dioctadecanoyl, n-C18:0) [periplasm] + Phosphate [cytosol] | several | - | k141_86_3 | -
PGP181abcpp: Phosphatidylglycerophosphate transport via ABC system (n-C18:1, periplasm) | ATP [cytosol] + H2O [cytosol] + Phosphatidylglycerophosphate (dioctadec-11-enoyl, n-C18:1) [cytosol] -> ADP [cytosol] + H+ [cytosol] + Phosphatidylglycerophosphate (dioctadec-11-enoyl, n-C18:1) [periplasm] + Phosphate [cytosol] | several | - | k141_86_3 | -
PIt7ipp: Phosphate transport in via three Na+ symporter (periplasm) | 3 Sodium [periplasm] + Phosphate [periplasm] -> 3 Sodium [cytosol] + Phosphate [cytosol] | several | - | k141_215_28 | -
PPA_1pp: Inorganic diphosphatase (one proton translocation) (periplasm) | H2O [cytosol] + Diphosphate [cytosol] -> H+ [periplasm] + 2 Phosphate [cytosol] | several | 3.6.1.1 | k141_59_64 | -
PPOHt2pp: Propanol transport in via proton symport (periplasm) | H+ [periplasm] + 1-Propanol [periplasm] -> H+ [cytosol] + 1-Propanol [cytosol] | several | - | - | -
PROGLYabcpp: L-Prolinylglycine (Pro-Gly) transport via ABC system (periplasm) | ATP [cytosol] + H2O [cytosol] + L-Prolinylglycine [periplasm] -> ADP [cytosol] + H+ [cytosol] + Phosphate [cytosol] + L-Prolinylglycine [cytosol] | several | - | k141_51_4 | -
PROabcpp: L-proline transport via ABC system (periplasm) | ATP [cytosol] + H2O [cytosol] + L-Proline [periplasm] -> ADP [cytosol] + H+ [cytosol] + Phosphate [cytosol] + L-Proline [cytosol] | several | - | k141_185_20 or k141_220_74 or k141_61_6 or (k141_220_74 and k141_220_75) | -
PTRCabcpp: Putrescine transport via ABC system (periplasm) | ATP [cytosol] + H2O [cytosol] + Putrescine [periplasm] -> ADP [cytosol] + H+ [cytosol] + Phosphate [cytosol] + Putrescine [cytosol] | several | 3.6.3.31 | k141_47_31 or k141_47_33 or (k141_2_2 and k141_47_31) or (k141_47_31 and k141_47_33) or (k141_47_32 and k141_47_33) or (k141_2_2 and k141_47_31 and k141_47_32) or (k141_47_31 and k141_47_32 and k141_47_33) or (k141_47_31 and k141_47_32 and k141_59_71) | -
P_XYLtpp: P methyltoluene passive diffusion | P-methyltoluene [periplasm] -> P-methyltoluene [cytosol] | several | - | - | -
RHA70tpp: R 3 Hydroxy acid transport diffusion C70   periplasm | 3 hydroxyheptanoic acid [periplasm] <-> 3 hydroxyheptanoic acid [cytosol] | several | - | - | -
RHAP50tpp: R 3 Hydroxyphenyl acid transport diffusion C50   periplasm | 3 Hydroxy 5 phenylpentanoic acic [periplasm] <-> 3 Hydroxy 5 phenylpentanoic acic [cytosol] | several | - | - | -
RHAP60tpp: R 3 Hydroxyphenyl acid transport diffusion C60   periplasm | 3 Hydroxy 6 phenylhexanoic acid [periplasm] <-> 3 Hydroxy 6 phenylhexanoic acid [cytosol] | several | - | - | -
RHAP70tpp: R 3 Hydroxyphenyl acid transport diffusion C70   periplasm | 3 Hydroxy 7 phenylheptanoic acid [periplasm] <-> 3 Hydroxy 7 phenylheptanoic acid [cytosol] | several | - | - | -
RHAP80tpp: R 3 Hydroxyphenyl acid transport diffusion C80   periplasm | 3 Hydroxy 8 phenyloctanoic acid [periplasm] <-> 3 Hydroxy 8 phenyloctanoic acid [cytosol] | several | - | - | -
RIBabcpp: D-ribose transport via ABC system (periplasm) | ATP [cytosol] + H2O [cytosol] + D-Ribose [periplasm] -> ADP [cytosol] + H+ [cytosol] + Phosphate [cytosol] + D-Ribose [cytosol] | several | 3.6.3.17 | k141_146_8 or k141_177_3 or k141_58_78 | -
RMNtpp: L-rhamnose transport via proton symport (periplasm) | H+ [periplasm] + L-Rhamnose [periplasm] -> H+ [cytosol] + L-Rhamnose [cytosol] | several | - | k141_19_25 | -
SALCHS4abcpp: Salmochelin S4 transport via ABC system periplasm | ATP [cytosol] + H2O [cytosol] + Salmochelin-S4 [cytosol] -> ADP [cytosol] + H+ [cytosol] + Phosphate [cytosol] + Salmochelin-S4 [periplasm] | several | - | k141_86_3 | -
SO3abcpp: Sulfite transport via ABC system (periplasm) | ATP [cytosol] + H2O [cytosol] + Sulfite [periplasm] -> ADP [cytosol] + H+ [cytosol] + Phosphate [cytosol] + Sulfite [cytosol] | several | - | k141_2_2 or k141_50_10 | -
SO4t4pp_1: Sulfate transport via sodium symport | Sodium [periplasm] + Sulfate [periplasm] -> Sodium [cytosol] + Sulfate [cytosol] | several | - | k141_58_54 | -
SUCptspp: Sucrose transport via PEP:Pyr  (periplasm) | Phosphoenolpyruvate [cytosol] + Sucrose [periplasm] -> Pyruvate [cytosol] + Sucrose 6-phosphate [cytosol] | several | - | k141_166_1 | -
TARTt2_3pp: D-tartrate transport via proton symport (3 H) (periplasm) | 3 H+ [periplasm] + D-tartrate [periplasm] -> 3 H+ [cytosol] + D-tartrate [cytosol] | several | - | k141_102_18 | -
THMDt2pp: Thymidine transport in via proton symport (periplasm) | H+ [periplasm] + Thymidine [periplasm] -> H+ [cytosol] + Thymidine [cytosol] | several | - | k141_104_21 | -
THRabcpp: L-threonine transport via ABC system (periplasm) | ATP [cytosol] + H2O [cytosol] + L-Threonine [periplasm] -> ADP [cytosol] + H+ [cytosol] + Phosphate [cytosol] + L-Threonine [cytosol] | several | - | k141_50_12 or (k141_50_12 and k141_58_78) | -
TNTtpp: Trinitrotoluene transport via diffusion  periplasm to cytosol  irreversible | 2 4 6 Trinitrotoluene [periplasm] -> 2 4 6 Trinitrotoluene [cytosol] | several | - | - | -
TOLtpp: Toluene transport via diffusion | Toluene [periplasm] -> Toluene [cytosol] | several | - | - | -
TREptspp: Trehalose transport via PEP:Pyr PTS (periplasm) | Phosphoenolpyruvate [cytosol] + Trehalose [periplasm] -> Pyruvate [cytosol] + Alpha,alpha'-Trehalose 6-phosphate [cytosol] | several | 2.7.1.69 | k141_166_1 | -
TTRCYCt2pp: Tetracycline transport | H+ [periplasm] + Tetracycline [periplasm] -> H+ [cytosol] + Tetracycline [cytosol] | several | - | - | -
URATEtpp: Uric acid transporter | H+ [periplasm] + Urate [periplasm] -> H+ [cytosol] + Urate [cytosol] | several | - | k141_263_7 | -
UREAtpp: Urea transport via facilitate diffusion (periplasm) | Urea [periplasm] <-> Urea [cytosol] | several | - | k141_275_30 | -
URIt2pp: Uridine transport in via proton symport (periplasm) | H+ [periplasm] + Uridine [periplasm] -> H+ [cytosol] + Uridine [cytosol] | several | - | k141_104_21 | -
VALabcpp: L-valine transport via ABC system (periplasm) | ATP [cytosol] + H2O [cytosol] + L-Valine [periplasm] -> ADP [cytosol] + H+ [cytosol] + Phosphate [cytosol] + L-Valine [cytosol] | several | - | k141_50_12 or k141_61_6 or (k141_185_20 and k141_50_12) or (k141_50_12 and k141_58_78) | -
XANt2pp: Xanthine transport in via proton symport (periplasm) | H+ [periplasm] + Xanthine [periplasm] -> H+ [cytosol] + Xanthine [cytosol] | several | - | k141_263_7 or k141_45_24 | -
XTSNt2rpp: Xanthosine transport via proton symport (periplasm) | H+ [periplasm] + Xanthosine [periplasm] -> H+ [cytosol] + Xanthosine [cytosol] | several | - | k141_104_21 | -
XYLt2pp: D-xylose transport in via proton symport (periplasm) | H+ [periplasm] + D-Xylose [periplasm] -> H+ [cytosol] + D-Xylose [cytosol] | several | - | k141_75_19 or k141_9_139 | -
AI2abcpp: Autoinducer-2 ABC transporter | ATP [cytosol] + H2O [cytosol] + (2R,4S)-2-methyl-2,3,3,4-tetrahydroxytetrahydrofuran [periplasm] -> ADP [cytosol] + H+ [cytosol] + (2R,4S)-2-methyl-2,3,3,4-tetrahydroxytetrahydrofuran [cytosol] + Phosphate [cytosol] | several | - | k141_58_78 | -
AI2tpp: Quorum signal AI-2 exporter | (2R,4S)-2-methyl-2,3,3,4-tetrahydroxytetrahydrofuran [cytosol] -> (2R,4S)-2-methyl-2,3,3,4-tetrahydroxytetrahydrofuran [periplasm] | several | - | - | -
ARBabcpp: L-arabinose transport via ABC system (periplasm) | L-Arabinose [periplasm] + ATP [cytosol] + H2O [cytosol] -> ADP [cytosol] + L-Arabinose [cytosol] + H+ [cytosol] + Phosphate [cytosol] | several | 3.6.3.17 | k141_146_8 | -
ARBt3ipp: L-arabinose transport via proton antiport (periplasm) | L-Arabinose [cytosol] + H+ [periplasm] -> L-Arabinose [periplasm] + H+ [cytosol] | several | - | k141_237_102 | -
ARBt2rpp: L-arabinose transport via proton symport (periplasm) | L-Arabinose [periplasm] + H+ [periplasm] -> L-Arabinose [cytosol] + H+ [cytosol] | several | - | k141_23_1 or k141_9_139 | -
ASO4rt2rpp: Arsenate reversible transport via symport (periplasm) | Arsenate [periplasm] + H+ [periplasm] -> Arsenate [cytosol] + H+ [cytosol] | several | - | k141_150_39 | -
ASO4t4pp: Arsenate transporter via sodium antiport (periplasm) | Arsenate [cytosol] + Sodium [periplasm] -> Arsenate [periplasm] + Sodium [cytosol] | several | - | - | -
CD2t4pp: Cadmium (Cd+2) transport out via proton antiport (periplasm) | Cadmium [cytosol] + H+ [periplasm] + Potassium [periplasm] -> Cadmium [periplasm] + H+ [cytosol] + Potassium [cytosol] | several | - | k141_167_19 or (k141_146_12 and k141_45_29) | -
NH4t4pp: Ammonium transport out via K+ antiport (periplasm) | Potassium [cytosol] + Ammonium [periplasm] -> Potassium [periplasm] + Ammonium [cytosol] | several | - | k141_58_59 | -
COBALTt4pp: Cobalt transport out via proton antiporter (periplasm) | Co2+ [cytosol] + H+ [periplasm] + Potassium [periplasm] -> Co2+ [periplasm] + H+ [cytosol] + Potassium [cytosol] | several | - | k141_167_19 or (k141_146_12 and k141_45_29) | -
FE2t4pp: Iron(II) transport out via antiport (periplasm) | Fe2+ [cytosol] + H+ [periplasm] + Potassium [periplasm] -> Fe2+ [periplasm] + H+ [cytosol] + Potassium [cytosol] | several | - | k141_167_19 or (k141_146_12 and k141_45_29) | -
FE2Gabcpp: Iron (II) transport via ABC system (GTP) (periplasm) | Fe2+ [periplasm] + GTP [cytosol] + H2O [cytosol] -> Fe2+ [cytosol] + GDP [cytosol] + H+ [cytosol] + Phosphate [cytosol] | several | - | k141_213_8 | -
HKtpp: H+/K+ gastric/non-gastric P-ATPase and ABC ATPase (periplasm) | ATP [cytosol] + H2O [cytosol] + Potassium [periplasm] -> ADP [cytosol] + H+ [periplasm] + Potassium [cytosol] + Phosphate [cytosol] | several | 3.6.3.10, 3.6.3.12 | k141_37_10 and k141_37_11 and k141_37_9 | -
NI2t4pp: Nickel transport out via antiport (periplasm) | H+ [periplasm] + Potassium [periplasm] + Nickel [cytosol] -> H+ [cytosol] + Potassium [cytosol] + Nickel [periplasm] | several | - | k141_167_19 or (k141_146_12 and k141_45_29) | -
ZN2t4pp: Zinc transport out via antiport (periplasm) | H+ [periplasm] + Potassium [periplasm] + Zinc [cytosol] -> H+ [cytosol] + Potassium [cytosol] + Zinc [periplasm] | several | - | k141_167_19 or (k141_146_12 and k141_45_29) | -
CRNDabcpp: D-carnitine transport via ABC system (periplasm) | ATP [cytosol] + D-Carnitine [periplasm] + H2O [cytosol] -> ADP [cytosol] + D-Carnitine [cytosol] + H+ [cytosol] + Phosphate [cytosol] | several | - | k141_220_74 and k141_220_75 | -
CRNt8pp: L-carnitine/D-carnitine antiporter (periplasm) | D-Carnitine [cytosol] + L-Carnitine [periplasm] -> D-Carnitine [periplasm] + L-Carnitine [cytosol] | several | - | - | -
CRO4abcpp: Chromate transport via ABC system (periplasm) | ATP [cytosol] + Chromate [periplasm] + H2O [cytosol] -> ADP [cytosol] + Chromate [cytosol] + H+ [cytosol] + Phosphate [cytosol] | several | - | k141_2_2 or k141_50_10 | -
CRO4t3pp: Chromate transport out via proton antiport (cytoplasm to periplasm) | Chromate [cytosol] + H+ [periplasm] -> Chromate [periplasm] + H+ [cytosol] | several | - | k141_93_10 | -
CYSabc2pp: L-cysteine export via ABC system (cytoplasm to periplasm) | ATP [cytosol] + L-Cysteine [cytosol] + H2O [cytosol] -> ADP [cytosol] + L-Cysteine [periplasm] + H+ [cytosol] + Phosphate [cytosol] | several | 3.6.3.21 | k141_90_40 or k141_90_41 | -
CYSabcpp: L-cysteine uptake via ABC system (periplasm) | ATP [cytosol] + L-Cysteine [periplasm] + H2O [cytosol] -> ADP [cytosol] + L-Cysteine [cytosol] + H+ [cytosol] + Phosphate [cytosol] | several | 3.6.3.21 | k141_59_71 | -
DARBt2rpp: D-arabinose transport via proton symport (periplasm) | D Arabinose [periplasm] + H+ [periplasm] -> D Arabinose [cytosol] + H+ [cytosol] | several | - | k141_23_1 or k141_9_139 | -
DARBt3ipp: D-arabinose transport via proton antiport (periplasm) | D Arabinose [cytosol] + H+ [periplasm] -> D Arabinose [periplasm] + H+ [cytosol] | several | - | k141_237_102 | -
GLYBabcpp: Glycine betaine transport via ABC system (periplasm) | ATP [cytosol] + Glycine betaine [periplasm] + H2O [cytosol] -> ADP [cytosol] + Glycine betaine [cytosol] + H+ [cytosol] + Phosphate [cytosol] | several | - | k141_220_74 or (k141_220_74 and k141_220_75) or (k141_220_74 and k141_220_75 and k141_220_76) | -
GLYBt3pp: Glycine betaine transport via proton antiport (periplasm) | Glycine betaine [cytosol] + H+ [periplasm] -> Glycine betaine [periplasm] + H+ [cytosol] | several | - | - | -
GLYt4pp: Glycine transport in via sodium symport (periplasm) | Glycine [periplasm] + Sodium [periplasm] -> Glycine [cytosol] + Sodium [cytosol] | several | - | k141_263_3 | -
GLYtpp: Glycine transport via facillitated diffusion | Glycine [cytosol] <-> Glycine [periplasm] | several | - | k141_275_30 | -
GSNt2pp: Guanosine transport in via proton symport (periplasm) | Guanosine [periplasm] + H+ [periplasm] -> Guanosine [cytosol] + H+ [cytosol] | several | - | k141_104_21 | -
GSNt3pp: Guanosine transport out via proton antiport (periplasm) | Guanosine [cytosol] + H+ [periplasm] -> Guanosine [periplasm] + H+ [cytosol] | several | - | k141_6_16 | -
INSt2pp: Inosine transport in via proton symport (periplasm) | H+ [periplasm] + Inosine [periplasm] -> H+ [cytosol] + Inosine [cytosol] | several | - | k141_104_21 | -
INSt3pp: Inosine transport out via proton antiport (perisplasm) | H+ [periplasm] + Inosine [cytosol] -> H+ [cytosol] + Inosine [periplasm] | several | - | k141_6_16 | -
LYSabcpp: L-lysine transport via ABC system (periplasm) | ATP [cytosol] + H2O [cytosol] + L-Lysine [periplasm] -> ADP [cytosol] + H+ [cytosol] + L-Lysine [cytosol] + Phosphate [cytosol] | several | 3.6.3.21 | k141_50_10 | -
LYSt3pp: L-lysine transport out via proton antiport (cytoplasm to periplasm) | H+ [periplasm] + L-Lysine [cytosol] -> H+ [cytosol] + L-Lysine [periplasm] | several | - | k141_212_2 | -
MELIBt2pp: Melibiose transport in via symport (periplasm) | H+ [periplasm] + Melibiose [periplasm] -> H+ [cytosol] + Melibiose [cytosol] | several | - | k141_75_19 | -
MELIBt3ipp: Melibiose transport in via antiport (periplasm) | H+ [periplasm] + Melibiose [cytosol] -> H+ [cytosol] + Melibiose [periplasm] | several | - | k141_237_102 | -
MN2tipp: Manganese transport in via permease (no H+) | Manganese [cytosol] -> Manganese [periplasm] | several | - | k141_163_6 | -
MNt2pp: Manganese (Mn+2) transport in via proton symport (periplasm) | H+ [periplasm] + Manganese [periplasm] -> H+ [cytosol] + Manganese [cytosol] | several | - | k141_115_7 or k141_21_3 | -
PHEME2abcpp: Protoheme transport via ABC system  periplasm to cytosol | ATP [cytosol] + H2O [cytosol] + Protoheme [periplasm] -> ADP [cytosol] + H+ [cytosol] + Protoheme [cytosol] + Phosphate [cytosol] | several | - | k141_162_15 and k141_192_139 | -
PHEMEabcpp: Protoheme transport via ABC system (periplasm) | ATP [cytosol] + H2O [cytosol] + Protoheme [cytosol] -> ADP [cytosol] + H+ [cytosol] + Protoheme [periplasm] + Phosphate [cytosol] | several | 3.6.3.41 | k141_177_3 | -
SPMDabcpp: Spermidine transport via ABC system (periplasm) | ATP [cytosol] + H2O [cytosol] + Spermidine [periplasm] -> ADP [cytosol] + H+ [cytosol] + Phosphate [cytosol] + Spermidine [cytosol] | several | 3.6.3.31 | k141_47_33 or (k141_47_32 and k141_47_33) or (k141_47_31 and k141_47_32 and k141_47_33) | -
SPMDt3pp: Spermidine transport out via proton antiport (periplasm) | H+ [periplasm] + Spermidine [cytosol] -> H+ [cytosol] + Spermidine [periplasm] | several | - | - | -
URAt2pp: Uracil transport in via proton symport (periplasm) | H+ [periplasm] + Uracil [periplasm] -> H+ [cytosol] + Uracil [cytosol] | several | - | k141_263_7 or k141_45_24 | -
URAtpp: Uracil export via facillitated diffusion (periplasm) | Uracil [cytosol] -> Uracil [periplasm] | several | - | - | -